Transport, ABC system in an organism or community that the file does not name
Subsystem of SRR9274944.asm1 (Gibbons-Lab/2021_microbiome_course_data), a genome-scale metabolic model of an organism or community that the file does not name. It holds 4 reactions and 12 genes.
The model file names no subsystems; reactions are grouped by the subsystem or pathway that their identifiers have in BiGG, VMH, KEGG or MetaCyc, so a group may be only a fragment of its pathway.

reaction | equation | compartment | EC | gene rule | PMID
4ABUTabcpp: GABA transport via ABC system  periplasm | 4-Aminobutanoate [periplasm] + ATP [cytosol] + H2O [cytosol] → 4-Aminobutanoate [cytosol] + ADP [cytosol] + H+ [cytosol] + Phosphate [cytosol] | several | - | k141_10_202 | -
CARNabcpp: Carnosine transport via ABC system  periplasm | ATP [cytosol] + L-Carnosine [periplasm] + H2O [cytosol] → ADP [cytosol] + L-Carnosine [cytosol] + H+ [cytosol] + Phosphate [cytosol] | several | - | (k141_25_191 and k141_25_192 and k141_28_223 and k141_28_257) or (k141_25_191 and k141_25_192 and k141_25_195 and k141_28_223 and k141_28_257) | -
PACALtabcpp: Phenylacetaldehyde transport via ABC system  periplasm | ATP [cytosol] + H2O [cytosol] + Phenylacetaldehyde [periplasm] → ADP [cytosol] + H+ [cytosol] + Phenylacetaldehyde [cytosol] + Phosphate [cytosol] | several | - | k141_29_43 | -
UREAabcpp: Urea transport via ABC system (periplasm) | ATP [cytosol] + H2O [cytosol] + Urea [periplasm] → ADP [cytosol] + H+ [cytosol] + Phosphate [cytosol] + Urea [cytosol] | several | - | (k141_16_87 and k141_25_229 and k141_25_230 and k141_25_232) or (k141_25_229 and k141_25_230 and k141_25_232 and k141_25_233) | -

Genes: k141_10_202, k141_25_191, k141_25_192, k141_28_223, k141_28_257, k141_25_195, k141_29_43, k141_16_87, k141_25_229, k141_25_230, k141_25_232, k141_25_233